One subsystem of iECs_1301_b (domvie/RobustQ), a genome-scale metabolic model of an organism or community that the file does not name: 209 reactions and 144 genes (part 2 of 2).

107. phosphatidylethanolamine transport via ABC system (n-C16:0, periplasm)
   phosphatidylethanolamine (dihexadecanoyl, n-C16:0) [cytoplasm] + ATP [cytoplasm] + H2O [cytoplasm] => Phosphate [cytoplasm] + H+ [cytoplasm] + ADP [cytoplasm] + phosphatidylethanolamine (dihexadecanoyl, n-C16:0) [periplasm]
   Genes: ECs0997

108. phosphatidylethanolamine transport via ABC system (n-C16:1, periplasm)
   ATP [cytoplasm] + H2O [cytoplasm] + phosphatidylethanolamine (dihexadec-9enoyl, n-C16:1) [cytoplasm] => phosphatidylethanolamine (dihexadec-9enoyl, n-C16:1) [periplasm] + Phosphate [cytoplasm] + H+ [cytoplasm] + ADP [cytoplasm]
   Genes: ECs0997

109. phosphatidylethanolamine transport via ABC system (n-C18:0, periplasm)
   ATP [cytoplasm] + phosphatidylethanolamine (dioctadecanoyl, n-C18:0) [cytoplasm] + H2O [cytoplasm] => H+ [cytoplasm] + Phosphate [cytoplasm] + phosphatidylethanolamine (dioctadecanoyl, n-C18:0) [periplasm] + ADP [cytoplasm]
   Genes: ECs0997

110. phosphatidylethanolamine transport via ABC system (n-C18:1, periplasm)
   phosphatidylethanolamine (dioctadec-11-enoyl, n-C18:1) [cytoplasm] + ATP [cytoplasm] + H2O [cytoplasm] => Phosphate [cytoplasm] + H+ [cytoplasm] + ADP [cytoplasm] + phosphatidylethanolamine (dioctadec-11-enoyl, n-C18:1) [periplasm]
   Genes: ECs0997

111. phosphatidylglycerol transport via ABC system (n-C12:0, periplasm)
   ATP [cytoplasm] + Phosphatidylglycerol (didodecanoyl, n-C12:0) [cytoplasm] + H2O [cytoplasm] => Phosphatidylglycerol (didodecanoyl, n-C12:0) [periplasm] + Phosphate [cytoplasm] + H+ [cytoplasm] + ADP [cytoplasm]
   Genes: ECs0997

112. phosphatidylglycerol transport via ABC system (n-C14:0, periplasm)
   Phosphatidylglycerol (ditetradecanoyl, n-C14:0) [cytoplasm] + ATP [cytoplasm] + H2O [cytoplasm] => Phosphatidylglycerol (ditetradecanoyl, n-C14:0) [periplasm] + Phosphate [cytoplasm] + H+ [cytoplasm] + ADP [cytoplasm]
   Genes: ECs0997

113. phosphatidylglycerol transport via ABC system (n-C14:1, periplasm)
   Phosphatidylglycerol (ditetradec-7-enoyl, n-C14:1) [cytoplasm] + ATP [cytoplasm] + H2O [cytoplasm] => Phosphate [cytoplasm] + Phosphatidylglycerol (ditetradec-7-enoyl, n-C14:1) [periplasm] + H+ [cytoplasm] + ADP [cytoplasm]
   Genes: ECs0997

114. phosphatidylglycerol transport via ABC system (n-C16:0, periplasm)
   ATP [cytoplasm] + Phosphatidylglycerol (dihexadecanoyl, n-C16:0) [cytoplasm] + H2O [cytoplasm] => Phosphatidylglycerol (dihexadecanoyl, n-C16:0) [periplasm] + Phosphate [cytoplasm] + H+ [cytoplasm] + ADP [cytoplasm]
   Genes: ECs0997

115. phosphatidylglycerol transport via ABC system (n-C16:1, periplasm)
   ATP [cytoplasm] + H2O [cytoplasm] + Phosphatidylglycerol (dihexadec-9-enoyl, n-C16:1) [cytoplasm] => Phosphate [cytoplasm] + H+ [cytoplasm] + ADP [cytoplasm] + Phosphatidylglycerol (dihexadec-9-enoyl, n-C16:1) [periplasm]
   Genes: ECs0997

116. phosphatidylglycerol transport via ABC system (n-C18:0, periplasm)
   ATP [cytoplasm] + H2O [cytoplasm] + Phosphatidylglycerol (dioctadecanoyl, n-C18:0) [cytoplasm] => Phosphatidylglycerol (dioctadecanoyl, n-C18:0) [periplasm] + Phosphate [cytoplasm] + H+ [cytoplasm] + ADP [cytoplasm]
   Genes: ECs0997

117. phosphatidylglycerol transport via ABC system (n-C18:1, periplasm)
   ATP [cytoplasm] + H2O [cytoplasm] + Phosphatidylglycerol (dioctadec-11-enoyl, n-C18:1) [cytoplasm] => Phosphatidylglycerol (dioctadec-11-enoyl, n-C18:1) [periplasm] + Phosphate [cytoplasm] + H+ [cytoplasm] + ADP [cytoplasm]
   Genes: ECs0997

118. phosphatidylglycerophosphate transport via ABC system (n-C12:0, periplasm)
   Phosphatidylglycerophosphate (didodecanoyl, n-C12:0) [cytoplasm] + ATP [cytoplasm] + H2O [cytoplasm] => Phosphatidylglycerophosphate (didodecanoyl, n-C12:0) [periplasm] + Phosphate [cytoplasm] + H+ [cytoplasm] + ADP [cytoplasm]
   Genes: ECs0997

119. phosphatidylglycerophosphate transport via ABC system (n-C14:0, periplasm)
   ATP [cytoplasm] + H2O [cytoplasm] + Phosphatidylglycerophosphate (ditetradecanoyl, n-C14:0) [cytoplasm] => Phosphate [cytoplasm] + H+ [cytoplasm] + Phosphatidylglycerophosphate (ditetradecanoyl, n-C14:0) [periplasm] + ADP [cytoplasm]
   Genes: ECs0997

120. phosphatidylglycerophosphate transport via ABC system (n-C14:1, periplasm)
   ATP [cytoplasm] + H2O [cytoplasm] + Phosphatidylglycerophosphate (ditetradec-7-enoyl, n-C14:1) [cytoplasm] => Phosphate [cytoplasm] + H+ [cytoplasm] + ADP [cytoplasm] + Phosphatidylglycerophosphate (ditetradec-7-enoyl, n-C14:1) [periplasm]
   Genes: ECs0997

121. phosphatidylglycerophosphate transport via ABC system (n-C16:0, periplasm)
   Phosphatidylglycerophosphate (dihexadecanoyl, n-C16:0) [cytoplasm] + ATP [cytoplasm] + H2O [cytoplasm] => Phosphate [cytoplasm] + H+ [cytoplasm] + ADP [cytoplasm] + Phosphatidylglycerophosphate (dihexadecanoyl, n-C16:0) [periplasm]
   Genes: ECs0997

122. phosphatidylglycerophosphate transport via ABC system (n-C16:1, periplasm)
   ATP [cytoplasm] + H2O [cytoplasm] + Phosphatidylglycerophosphate (dihexadec-9-enoyl, n-C16:1) [cytoplasm] => Phosphate [cytoplasm] + Phosphatidylglycerophosphate (dihexadec-9-enoyl, n-C16:1) [periplasm] + H+ [cytoplasm] + ADP [cytoplasm]
   Genes: ECs0997

123. phosphatidylglycerophosphate transport via ABC system (n-C18:0, periplasm)
   ATP [cytoplasm] + H2O [cytoplasm] + Phosphatidylglycerophosphate (dioctadecanoyl, n-C18:0) [cytoplasm] => Phosphate [cytoplasm] + H+ [cytoplasm] + ADP [cytoplasm] + Phosphatidylglycerophosphate (dioctadecanoyl, n-C18:0) [periplasm]
   Genes: ECs0997

124. phosphatidylglycerophosphate transport via ABC system (n-C18:1, periplasm)
   ATP [cytoplasm] + H2O [cytoplasm] + Phosphatidylglycerophosphate (dioctadec-11-enoyl, n-C18:1) [cytoplasm] => Phosphate [cytoplasm] + H+ [cytoplasm] + Phosphatidylglycerophosphate (dioctadec-11-enoyl, n-C18:1) [periplasm] + ADP [cytoplasm]
   Genes: ECs0997

125. protoheme transport via ABC system (periplasm), EC 3.6.3.41
   ATP [cytoplasm] + Protoheme [cytoplasm] + H2O [cytoplasm] => Phosphate [cytoplasm] + H+ [cytoplasm] + Protoheme [periplasm] + ADP [cytoplasm]
   Genes: ECs3090 and ECs3089 and ECs3088 and ECs3087 and ECs3086

126. L-phenylalanine reversible transport via proton symport (periplasm)
   L-Phenylalanine [cytoplasm] + H+ [cytoplasm] <=> H+ [periplasm] + L-Phenylalanine [periplasm]
   Genes: ECs2077 or ECs0116 or ECs0614

127. putrescine transport via ABC system (periplasm), EC 3.6.3.31
   Putrescine [periplasm] + ATP [cytoplasm] + H2O [cytoplasm] => Putrescine [cytoplasm] + Phosphate [cytoplasm] + H+ [cytoplasm] + ADP [cytoplasm]
   Genes: (ECs0934 and ECs0935 and ECs0936 and ECs0937) or (ECs1571 and ECs1570 and ECs1500 and ECs1499) or (ECs2044 and ECs2045 and ECs2046 and ECs2047)

128. putrescine/ornithine antiporter (periplasm)
   Putrescine [periplasm] + Ornithine [cytoplasm] <=> Putrescine [cytoplasm] + Ornithine [periplasm]
   Genes: ECs0720

129. arginine/ornithine antiporter (periplasm)
   L-Arginine [periplasm] + Ornithine [cytoplasm] <=> Ornithine [periplasm] + L-Arginine [cytoplasm]
   Genes: ECs2311

130. Arginine/agmatine antiport (periplasm)
   L-Arginine [periplasm] + Agmatine [cytoplasm] <=> L-Arginine [cytoplasm] + Agmatine [periplasm]
   Genes: ECs5097

131. L-arginine transport out via proton antiport (cytoplasm to periplasm)
   L-Arginine [cytoplasm] + H+ [periplasm] => L-Arginine [periplasm] + H+ [cytoplasm]
   Genes: ECs3794

132. L-arginine transport via ABC system (periplasm), EC 3.6.3.21
   ATP [cytoplasm] + H2O [cytoplasm] + L-Arginine [periplasm] => H+ [cytoplasm] + Phosphate [cytoplasm] + L-Arginine [cytoplasm] + ADP [cytoplasm]
   Genes: (ECs3194 and ECs3191 and ECs3190 and ECs3192) or (ECs0946 and ECs0943 and ECs0944 and ECs0947 and ECs0945)

133. ornithine transport via ABC system (periplasm), EC 3.6.3.21
   ATP [cytoplasm] + H2O [cytoplasm] + Ornithine [periplasm] => Phosphate [cytoplasm] + H+ [cytoplasm] + Ornithine [cytoplasm] + ADP [cytoplasm]
   Genes: ECs3194 and ECs3191 and ECs3190 and ECs3192

134. putrescine transport in via proton symport
   Putrescine [periplasm] + H+ [periplasm] => Putrescine [cytoplasm] + H+ [cytoplasm]
   Genes: ECs1873 or ECs0720

135. pyruvate reversible transport via proton symport (periplasm)
   Pyruvate [cytoplasm] + H+ [cytoplasm] <=> Pyruvate [periplasm] + H+ [periplasm]

136. Quinate transport (periplasm)
   Quinate [cytoplasm] <=> Quinate [periplasm]

137. thymine transport out via proton antiport (periplasm)
   Thymine [cytoplasm] + H+ [periplasm] => Thymine [periplasm] + H+ [cytoplasm]

138. L-tryptophan reversible transport via proton symport (periplasm)
   L-Tryptophan [cytoplasm] + H+ [cytoplasm] <=> H+ [periplasm] + L-Tryptophan [periplasm]
   Genes: ECs4042 or ECs4646 or ECs2077 or ECs0116

139. L-tyrosine reversible transport via proton symport (periplasm)
   H+ [cytoplasm] + L-Tyrosine [cytoplasm] <=> L-Tyrosine [periplasm] + H+ [periplasm]
   Genes: ECs2077 or ECs2615 or ECs0116 or ECs0614

140. Urea transport via facilitate diffusion (periplasm)
   Urea [cytoplasm] <=> Urea [periplasm]
   Genes: ECs4852

141. uridine transport in via proton symport (periplasm)
   Uridine [periplasm] + H+ [periplasm] => Uridine [cytoplasm] + H+ [cytoplasm]
   Genes: ECs3272 or ECs3840

142. hexanoate transport via proton symport, reversible (periplasm)
   H+ [cytoplasm] + Hexanoate (n-C6:0) [cytoplasm] <=> Hexanoate (n-C6:0) [periplasm] + H+ [periplasm]

143. 4-hydroxy-L-threonine transport
   4-Hydroxy-L-threonine [cytoplasm] + H+ [cytoplasm] <=> 4-Hydroxy-L-threonine [periplasm] + H+ [periplasm]
   Genes: ECs3996

144. acetate reversible transport via proton symport (periplasm)
   Acetate [cytoplasm] + H+ [cytoplasm] <=> Acetate [periplasm] + H+ [periplasm]

145. Na+/Acetate symport (periplasm)
   Acetate [periplasm] + Sodium [periplasm] => Acetate [cytoplasm] + Sodium [cytoplasm]
   Genes: ECs5049

146. L-alanine transport via ABC system (periplasm)
   ATP [cytoplasm] + H2O [cytoplasm] + L-Alanine [periplasm] => H+ [cytoplasm] + L-Alanine [cytoplasm] + ADP [cytoplasm] + Phosphate [cytoplasm]
   Genes: ECs4301 and ECs4302 and ECs4304 and ECs4309 and ECs4303

147. L-alanine reversible transport via proton symport (periplasm)
   L-Alanine [cytoplasm] + H+ [cytoplasm] <=> L-Alanine [periplasm] + H+ [periplasm]

148. L-alanine transport in via proton symport (periplasm)
   L-Alanine [periplasm] + H+ [periplasm] => L-Alanine [cytoplasm] + H+ [cytoplasm]
   Genes: ECs5186

149. L-alanine transport in via sodium symport (periplasm)
   L-Alanine [periplasm] + Sodium [periplasm] => L-Alanine [cytoplasm] + Sodium [cytoplasm]
   Genes: ECs0007

150. L-arabinose transport via ABC system (periplasm), EC 3.6.3.17
   ATP [cytoplasm] + H2O [cytoplasm] + L-Arabinose [periplasm] => L-Arabinose [cytoplasm] + Phosphate [cytoplasm] + H+ [cytoplasm] + ADP [cytoplasm]
   Genes: ECs2609 and ECs2608 and araH

151. L-arabinose transport via proton symport (periplasm)
   L-Arabinose [periplasm] + H+ [periplasm] <=> L-Arabinose [cytoplasm] + H+ [cytoplasm]
   Genes: ECs3698

152. L-arabinose transport via proton antiport (periplasm)
   L-Arabinose [cytoplasm] + H+ [periplasm] => L-Arabinose [periplasm] + H+ [cytoplasm]
   Genes: ECs2135

153. L-asparagine transport via ABC system (periplasm)
   L-Asparagine [periplasm] + ATP [cytoplasm] + H2O [cytoplasm] => L-Asparagine [cytoplasm] + H+ [cytoplasm] + ADP [cytoplasm] + Phosphate [cytoplasm]

154. L-asparagine reversible transport via proton symport (periplasm)
   L-Asparagine [cytoplasm] + H+ [cytoplasm] <=> L-Asparagine [periplasm] + H+ [periplasm]
   Genes: ECs2057

155. Lysine/Cadaverine antiporter (periplasm)
   H+ [periplasm] + L-Lysine [periplasm] + 1,5-Diaminopentane [cytoplasm] => 1,5-Diaminopentane [periplasm] + H+ [cytoplasm] + L-Lysine [cytoplasm]
   Genes: ECs5114

156. L-lysine transport out via proton antiport (cytoplasm to periplasm)
   H+ [periplasm] + L-Lysine [cytoplasm] => L-Lysine [periplasm] + H+ [cytoplasm]
   Genes: ECs3794

157. L-lysine transport via ABC system (periplasm), EC 3.6.3.21
   ATP [cytoplasm] + H2O [cytoplasm] + L-Lysine [periplasm] => Phosphate [cytoplasm] + H+ [cytoplasm] + ADP [cytoplasm] + L-Lysine [cytoplasm]
   Genes: ECs3194 and ECs3191 and ECs3190 and ECs3192

158. L-lysine transport in via proton symport (periplasm)
   H+ [periplasm] + L-Lysine [periplasm] => L-Lysine [cytoplasm] + H+ [cytoplasm]
   Genes: ECs3048

159. D-carnitine transport via ABC system (periplasm)
   D-Carnitine [periplasm] + ATP [cytoplasm] + H2O [cytoplasm] => H+ [cytoplasm] + Phosphate [cytoplasm] + D-Carnitine [cytoplasm] + ADP [cytoplasm]
   Genes: ECs3540 and ECs3541 and ECs3542

160. D-carnitine outward transport (H+ antiport)
   D-Carnitine [periplasm] + H+ [periplasm] <=> D-Carnitine [cytoplasm] + H+ [cytoplasm]
   Genes: ECs5093

161. L-carnitine/D-carnitine antiporter (periplasm)
   L-Carnitine [periplasm] + D-Carnitine [cytoplasm] => D-Carnitine [periplasm] + L-Carnitine [cytoplasm]
   Genes: ECs0043

162. L-carnitine outward transport (H+ antiport)
   H+ [cytoplasm] + L-Carnitine [cytoplasm] <=> L-Carnitine [periplasm] + H+ [periplasm]
   Genes: ECs5093

163. L-carnitine transport via ABC system (periplasm)
   ATP [cytoplasm] + H2O [cytoplasm] + L-Carnitine [periplasm] => Phosphate [cytoplasm] + H+ [cytoplasm] + ADP [cytoplasm] + L-Carnitine [cytoplasm]
   Genes: ECs3540 and ECs3541 and ECs3542

164. crotonobetaine transport via ABC system (periplasm)
   crotonobetaine [periplasm] + ATP [cytoplasm] + H2O [cytoplasm] => Phosphate [cytoplasm] + crotonobetaine [cytoplasm] + H+ [cytoplasm] + ADP [cytoplasm]
   Genes: ECs3540 and ECs3541 and ECs3542

165. cronobetaine outward transport (H+ antiport)
   crotonobetaine [cytoplasm] + H+ [cytoplasm] <=> crotonobetaine [periplasm] + H+ [periplasm]
   Genes: ECs5093

166. L-cysteine export via ABC system (cytoplasm to periplasm), EC 3.6.3.21
   L-Cysteine [cytoplasm] + ATP [cytoplasm] + H2O [cytoplasm] => L-Cysteine [periplasm] + Phosphate [cytoplasm] + H+ [cytoplasm] + ADP [cytoplasm]
   Genes: ECs0971 and ECs0972

167. L-cysteine uptake via ABC system (periplasm), EC 3.6.3.21
   L-Cysteine [periplasm] + ATP [cytoplasm] + H2O [cytoplasm] => L-Cysteine [cytoplasm] + Phosphate [cytoplasm] + H+ [cytoplasm] + ADP [cytoplasm]

168. L-cysteine export via facilitated transport
   L-Cysteine [cytoplasm] => L-Cysteine [periplasm]
   Genes: ECs3444 or ECs2140

169. formate transport via proton symport (uptake only, periplasm)
   H+ [periplasm] + Formate [periplasm] => Formate [cytoplasm] + H+ [cytoplasm]
   Genes: ECs0987 or ECs3354

170. formate transport via diffusion (cytoplasm to periplasm)
   Formate [cytoplasm] => Formate [periplasm]
   Genes: ECs0987 or ECs3354

171. glycolate transport via proton symport, reversible (periplasm)
   Glycolate [cytoplasm] + H+ [cytoplasm] <=> H+ [periplasm] + Glycolate [periplasm]
   Genes: ECs4481

172. glycolate transport via sodium symport (periplasm)
   Sodium [periplasm] + Glycolate [periplasm] => Glycolate [cytoplasm] + Sodium [cytoplasm]
   Genes: ECs5049

173. glycine transport in via proton symport (periplasm)
   Glycine [periplasm] + H+ [periplasm] => H+ [cytoplasm] + Glycine [cytoplasm]
   Genes: ECs5186 or ECs2510

174. glycine reversible transport via proton symport (periplasm)
   H+ [cytoplasm] + Glycine [cytoplasm] <=> Glycine [periplasm] + H+ [periplasm]

175. glycine transport in via sodium symport (periplasm)
   Sodium [periplasm] + Glycine [periplasm] => Glycine [cytoplasm] + Sodium [cytoplasm]
   Genes: ECs0007

176. glutathione export via ABC system (cytoplasm to periplasm)
   Reduced glutathione [cytoplasm] + ATP [cytoplasm] + H2O [cytoplasm] => Reduced glutathione [periplasm] + Phosphate [cytoplasm] + H+ [cytoplasm] + ADP [cytoplasm]
   Genes: ECs0971 and ECs0972

177. Reduced glutathione via ABC system (periplasm)
   Reduced glutathione [periplasm] + ATP [cytoplasm] + H2O [cytoplasm] => Reduced glutathione [cytoplasm] + Phosphate [cytoplasm] + H+ [cytoplasm] + ADP [cytoplasm]
   Genes: ECs0908 and ECs0909 and ECs0910 and ECs0911

178. guanine transport in via proton symport (periplasm)
   Guanine [periplasm] + H+ [periplasm] => H+ [cytoplasm] + Guanine [cytoplasm]
   Genes: ECs4530

179. Guanine transport via diffusion (periplasm)
   Guanine [cytoplasm] <=> Guanine [periplasm]

180. L-histidine transport via ABC system (periplasm), EC 3.6.3.21
   ATP [cytoplasm] + H2O [cytoplasm] + L-Histidine [periplasm] => L-Histidine [cytoplasm] + Phosphate [cytoplasm] + H+ [cytoplasm] + ADP [cytoplasm]
   Genes: ECs3193 and ECs3191 and ECs3190 and ECs3192

181. L-histidine reversible transport via proton symport (periplasm)
   L-Histidine [cytoplasm] + H+ [cytoplasm] <=> L-Histidine [periplasm] + H+ [periplasm]
   Genes: ECs0116

182. L-isoleucine transport via ABC system (periplasm)
   ATP [cytoplasm] + H2O [cytoplasm] + L-Isoleucine [periplasm] => L-Isoleucine [cytoplasm] + Phosphate [cytoplasm] + H+ [cytoplasm] + ADP [cytoplasm]
   Genes: ECs4301 and ECs4302 and ECs4304 and ECs4309 and ECs4303

183. L-isoleucine reversible transport via proton symport (periplasm)
   L-Isoleucine [cytoplasm] + H+ [cytoplasm] <=> H+ [periplasm] + L-Isoleucine [periplasm]
   Genes: ECs0451

184. Indole transport via proton symport, irreversible (periplasm)
   Indole [cytoplasm] + H+ [cytoplasm] => Indole [periplasm] + H+ [periplasm]
   Genes: (ECs4137 and acrF) and ECs3923

185. Indole transport via proton symport, reversible (periplasm)
   Indole [periplasm] + H+ [periplasm] <=> Indole [cytoplasm] + H+ [cytoplasm]
   Genes: ECs4042

186. Lactose transport via proton aniport (periplasm)
   Lactose [cytoplasm] + H+ [periplasm] => Lactose [periplasm] + H+ [cytoplasm]
   Genes: ECs3062 or ECs2135

187. Lactose transport via proton symport (periplasm)
   Lactose [periplasm] + H+ [periplasm] <=> Lactose [cytoplasm] + H+ [cytoplasm]
   Genes: ECs0396

188. melibiose transport in via symport (periplasm)
   Melibiose [periplasm] + H+ [periplasm] => Melibiose [cytoplasm] + H+ [cytoplasm]
   Genes: ECs5102

189. melibiose transport in via antiport (periplasm)
   Melibiose [cytoplasm] + H+ [periplasm] => Melibiose [periplasm] + H+ [cytoplasm]
   Genes: ECs2135

190. L-proline transport via ABC system (periplasm)
   ATP [cytoplasm] + H2O [cytoplasm] + L-Proline [periplasm] => Phosphate [cytoplasm] + H+ [cytoplasm] + ADP [cytoplasm] + L-Proline [cytoplasm]
   Genes: ECs3540 and ECs3541 and ECs3542

191. L-proline reversible transport via proton symport (periplasm)
   L-Proline [cytoplasm] + H+ [cytoplasm] <=> H+ [periplasm] + L-Proline [periplasm]
   Genes: ECs5093

192. Na+/Proline-L symporter (periplasm)
   Sodium [periplasm] + L-Proline [periplasm] => L-Proline [cytoplasm] + Sodium [cytoplasm]
   Genes: ECs1261

193. L-serine reversible transport via proton symport (periplasm)
   L-Serine [cytoplasm] + H+ [cytoplasm] <=> L-Serine [periplasm] + H+ [periplasm]
   Genes: ECs3656 or ECs3996

194. L-serine via sodium symport (periplasm)
   L-Serine [periplasm] + Sodium [periplasm] => L-Serine [cytoplasm] + Sodium [cytoplasm]
   Genes: ECs3971

195. spermidine transport via ABC system (periplasm), EC 3.6.3.31
   Spermidine [periplasm] + ATP [cytoplasm] + H2O [cytoplasm] => H+ [cytoplasm] + Phosphate [cytoplasm] + Spermidine [cytoplasm] + ADP [cytoplasm]
   Genes: (ECs1571 and ECs1570 and ECs1500 and ECs1499) or (ECs2044 and ECs2045 and ECs2046 and ECs2047)

196. spermidine transport out via proton antiport (periplasm)
   H+ [periplasm] + Spermidine [cytoplasm] => Spermidine [periplasm] + H+ [cytoplasm]
   Genes: ECs2305 and ECs2306

197. L-threonine transport via ABC system (periplasm)
   ATP [cytoplasm] + H2O [cytoplasm] + L-Threonine [periplasm] => L-Threonine [cytoplasm] + Phosphate [cytoplasm] + H+ [cytoplasm] + ADP [cytoplasm]
   Genes: ECs4301 and ECs4302 and ECs4304 and ECs4309 and ECs4303

198. L-threonine efflux transport via proton antiport (periplasm)
   L-Threonine [cytoplasm] + H+ [periplasm] => L-Threonine [periplasm] + H+ [cytoplasm]
   Genes: ECs0891 or ECs4753

199. L-threonine reversible transport via proton symport (periplasm)
   L-Threonine [periplasm] + H+ [periplasm] <=> L-Threonine [cytoplasm] + H+ [cytoplasm]
   Genes: ECs3996

200. L-threonine  via sodium symport (periplasm)
   L-Threonine [periplasm] + Sodium [periplasm] => L-Threonine [cytoplasm] + Sodium [cytoplasm]
   Genes: ECs3971

201. uracil transport in via proton symport (periplasm)
   Uracil [periplasm] + H+ [periplasm] => Uracil [cytoplasm] + H+ [cytoplasm]
   Genes: ECs3359

202. uracil transport in via proton symport, reversible (periplasm)
   Uracil [cytoplasm] + H+ [cytoplasm] <=> Uracil [periplasm] + H+ [periplasm]
   Genes: ECs1252

203. L-valine transport via ABC system (periplasm)
   L-Valine [periplasm] + ATP [cytoplasm] + H2O [cytoplasm] => L-Valine [cytoplasm] + Phosphate [cytoplasm] + H+ [cytoplasm] + ADP [cytoplasm]
   Genes: ECs4301 and ECs4302 and ECs4304 and ECs4309 and ECs4303

204. L-valine reversible transport via proton symport (periplasm)
   L-Valine [cytoplasm] + H+ [cytoplasm] <=> L-Valine [periplasm] + H+ [periplasm]
   Genes: ECs0451 or (ECs3545 and ECs3544)

205. xanthine transport in via proton symport (periplasm)
   H+ [periplasm] + Xanthine [periplasm] => Xanthine [cytoplasm] + H+ [cytoplasm]
   Genes: ECs4530 or ECs3755

206. xanthine reversible transport (periplasm)
   Xanthine [cytoplasm] <=> Xanthine [periplasm]

207. D-arabinose transport via proton antiport (periplasm)
   D-Arabinose [cytoplasm] + H+ [periplasm] => D-Arabinose [periplasm] + H+ [cytoplasm]
   Genes: ECs2135

208. D-arabinose transport via proton symport (periplasm)
   D-Arabinose [periplasm] + H+ [periplasm] <=> D-Arabinose [cytoplasm] + H+ [cytoplasm]
   Genes: ECs3698

209. D-arabinose transport via ABC system (periplasm)
   ATP [cytoplasm] + H2O [cytoplasm] + D-Arabinose [periplasm] => D-Arabinose [cytoplasm] + Phosphate [cytoplasm] + H+ [cytoplasm] + ADP [cytoplasm]
   Genes: ECs2609 and ECs2608 and araH

Subsystem: Transport, Inner Membrane